alpha-tomatine degradation in an organism or community that the file does not name
Subsystem of BV (cumbof/muODE), a genome-scale metabolic model of an organism or community that the file does not name. It holds 15 reactions and 4 genes.

reaction | equation | compartment | EC | gene rule | PMID
rxn00020_c0: cellobiose glucohydrolase | H2O + CELB -> 2 beta-D-Glucose | cytosol | 3.2.1.21 | CP000139_1_1181 or CP000139_1_138 or CP000139_1_571 or CP000139_1_756 | -
rxn00222_c0: cellobiose glucohydrolase | H2O + CELB -> 2 D-Glucose | cytosol | 3.2.1.21 | CP000139_1_1181 or CP000139_1_138 or CP000139_1_571 or CP000139_1_756 | -
rxn09978_c0: beta-glucosidase (methyl-alpha-D-glucoside) | H2O + alpha-Methyl-D-glucoside <-> D-Glucose + Methanol | cytosol | 3.2.1.21 | CP000139_1_1181 or CP000139_1_138 or CP000139_1_571 or CP000139_1_756 | -
rxn09979_c0: beta-glucosidase | H2O + beta-Methylglucoside <-> D-Glucose + Methanol | cytosol | 3.2.1.21 | CP000139_1_1181 or CP000139_1_138 or CP000139_1_571 or CP000139_1_756 | -
rxn03402_c0: beta-D-Glucosyl-2-coumarinate glucohydrolase | H2O + beta-D-Glucosyl-2-coumarinate -> D-Glucose + 2-Coumarinate | cytosol | 3.2.1.21 | CP000139_1_1181 or CP000139_1_138 or CP000139_1_571 or CP000139_1_756 | -
rxn06403_c0: D-Glucoside glucohydrolase | H2O + D-Glucoside -> D-Glucose + ROH | cytosol | 3.2.1.21 | CP000139_1_1181 or CP000139_1_138 or CP000139_1_571 or CP000139_1_756 | -
rxn06823_c0: Cyanoglycoside glucohydrolase | H2O + Cyanoglycoside -> D-Glucose + Cyanohydrin | cytosol | 3.2.1.21 | CP000139_1_1181 or CP000139_1_138 or CP000139_1_571 or CP000139_1_756 | -
rxn15007_c0: cellobiose glucohydrolase | H2O + beta-Cellobiose -> 2 beta-D-Glucose | cytosol | 3.2.1.21 | CP000139_1_1181 or CP000139_1_138 or CP000139_1_571 or CP000139_1_756 | -
rxn15033_c0: cellobiose glucohydrolase | H2O + alpha-Cellobiose -> 2 ALPHA-D-GLUCOSE | cytosol | 3.2.1.21 | CP000139_1_1181 or CP000139_1_138 or CP000139_1_571 or CP000139_1_756 | -
rxn15501_c0: Cyanoglycoside glucohydrolase | H2O + Cyanoglycoside -> beta-D-Glucose + Cyanohydrin | cytosol | 3.2.1.21 | CP000139_1_1181 or CP000139_1_138 or CP000139_1_571 or CP000139_1_756 | -
rxn15502_c0: Cyanoglycoside glucohydrolase | H2O + Cyanoglycoside -> Cyanohydrin + ALPHA-D-GLUCOSE | cytosol | 3.2.1.21 | CP000139_1_1181 or CP000139_1_138 or CP000139_1_571 or CP000139_1_756 | -
rxn15505_c0: beta-D-Glucosyl-2-coumarinate glucohydrolase | H2O + beta-D-Glucosyl-2-coumarinate -> beta-D-Glucose + 2-Coumarinate | cytosol | 3.2.1.21 | CP000139_1_1181 or CP000139_1_138 or CP000139_1_571 or CP000139_1_756 | -
rxn15506_c0: beta-D-Glucosyl-2-coumarinate glucohydrolase | H2O + beta-D-Glucosyl-2-coumarinate -> 2-Coumarinate + ALPHA-D-GLUCOSE | cytosol | 3.2.1.21 | CP000139_1_1181 or CP000139_1_138 or CP000139_1_571 or CP000139_1_756 | -
rxn15575_c0: 1,4-beta-D-Glucan glucohydrolase | H2O + Cellulose -> beta-D-Glucose | cytosol | 3.2.1.21 | CP000139_1_1181 or CP000139_1_138 or CP000139_1_571 or CP000139_1_756 | -
rxn90112_c0: Extracellular cellulose degradation | 499 H2O + Cellulose-e0 -> 500 D-Glucose | extracellular space | 3.2.1.21 | CP000139_1_1181 or CP000139_1_138 or CP000139_1_571 or CP000139_1_756 | -

Genes: CP000139_1_1181, CP000139_1_138, CP000139_1_571, CP000139_1_756